Pathway: Metabolic pathways - Campylobacter fetus subsp. fetus 82-40 (part 5 of 5)
KEGG pathway cff01100
Organism: Campylobacter fetus subsp. fetus 82-40 (Prokaryotes > Bacteria > Campylobacterota > Campylobacter)
Derived from the reference map by orthology, which does not show that the pathway is active here.

## Further reactions
* D-Fructose 1-phosphate <=> Glycerone phosphate. D-Fructose 1-phosphate <=> Glycerone phosphate + D-Glyceraldehyde (R02568, EC 4.1.2.13). Catalysed by fructose-bisphosphate aldolase, class II: fbaA.
* CTP <=> CMP. CTP + H2O <=> CMP + Diphosphate (R00515, EC 3.6.1.-). Catalysed by nucleoside triphosphate pyrophosphatase: CFF8240_1031.
* CMP <=> Cytidine. CMP + H2O <=> Cytidine + Orthophosphate (R00511, EC 3.1.3.5). Catalysed by 5'/3'-nucleotidase: surE; 5'-nucleotidase / UDP-sugar diphosphatase: CFF8240_1753.
* dCTP <=> dUTP. dCTP + H2O <=> dUTP + Ammonia (R02325, EC 3.5.4.13). Catalysed by dCTP deaminase: dcd (CFF8240_1566).
* dUDP <=> dUMP. ATP + dUMP <=> ADP + dUDP (R02098, EC 2.7.4.9). Catalysed by dTMP kinase: tmk.
* dUTP <=> UTP. UTP + Formate <=> dUTP + CO2 + H2O (R11635, EC 1.1.98.6). Catalysed by ribonucleoside-triphosphate reductase (formate): nrdD.
* CTP <=> dCTP. CTP + Formate <=> dCTP + CO2 + H2O (R11636, EC 1.1.98.6). Catalysed by ribonucleoside-triphosphate reductase (formate): nrdD.
* D-Lysine <=> 6-Amino-2-oxohexanoate. D-Lysine + 2-Oxo acid <=> 6-Amino-2-oxohexanoate + D-Amino acid (R02851, EC 2.6.1.21). Catalysed by D-alanine transaminase: CFF8240_0563.
* L-Serine <=> 5,10-Methylenetetrahydromethanopterin. L-Serine + 5,6,7,8-Tetrahydromethanopterin <=> 5,10-Methylenetetrahydromethanopterin + Glycine + H2O (R09099, EC 2.1.2.1). Catalysed by glycine hydroxymethyltransferase: glyA.
* Chitobiose <=> N-Acetyl-D-glucosamine. Chitobiose + H2O <=> 2 N-Acetyl-D-glucosamine (R00022, EC 3.2.1.52). Catalysed by beta-N-acetylhexosaminidase: CFF8240_0777.
* Uroporphyrinogen I <=> Coproporphyrinogen I. Uroporphyrinogen I <=> Coproporphyrinogen I + 4 CO2 (R04972, EC 4.1.1.37). Catalysed by uroporphyrinogen decarboxylase: hemE.
* Hydroxyproline <=> L-1-Pyrroline-3-hydroxy-5-carboxylate. Hydroxyproline + NAD+ <=> L-1-Pyrroline-3-hydroxy-5-carboxylate + NADH + H+ (R03291, EC 1.5.1.2). Catalysed by pyrroline-5-carboxylate reductase: CFF8240_1569.
* Hydroxyproline <=> L-1-Pyrroline-3-hydroxy-5-carboxylate. Hydroxyproline + NADP+ <=> L-1-Pyrroline-3-hydroxy-5-carboxylate + NADPH + H+ (R03293, EC 1.5.1.2). Catalysed by pyrroline-5-carboxylate reductase: CFF8240_1569.
* alpha-D-Ribose 1-phosphate <=> D-Ribose 5-phosphate (R01057, EC 5.4.2.2). Catalysed by phosphomannomutase / phosphoglucomutase: CFF8240_0102.
* UMP <=> UTP. UTP + H2O <=> UMP + Diphosphate (R00662, EC 3.6.1.-). Catalysed by nucleoside triphosphate pyrophosphatase: CFF8240_1031.
* UMP <=> Uridine. UMP + H2O <=> Uridine + Orthophosphate (R00963, EC 3.1.3.5). Catalysed by 5'/3'-nucleotidase: surE; 5'-nucleotidase / UDP-sugar diphosphatase: CFF8240_1753.
* UMP <=> Uracil. UMP + Diphosphate <=> Uracil + 5-Phospho-alpha-D-ribose 1-diphosphate (R00966, EC 2.4.2.9). Catalysed by uracil phosphoribosyltransferase: upp (CFF8240_1559).
* Thiamin diphosphate <=> Thiamin triphosphate. Thiamin diphosphate + ADP <=> Thiamin triphosphate + AMP (R11319, EC 2.7.4.3). Catalysed by adenylate kinase: CFF8240_1197.
* 2-Polyprenyl-6-methoxy-1,4-benzoquinone <=> 2-Polyprenyl-3-methyl-6-methoxy-1,4-benzoquinone. 2-Polyprenyl-6-methoxy-1,4-benzoquinone + S-Adenosyl-L-methionine <=> 2-Polyprenyl-3-methyl-6-methoxy-1,4-benzoquinone + S-Adenosyl-L-homocysteine (R08774). Catalysed by demethylmenaquinone methyltransferase / 2-methoxy-6-polyprenyl-1,4-benzoquinol methylase: ubiE.
* Carboxynorspermidine <=> Norspermidine. Carboxynorspermidine <=> Norspermidine + CO2 (R09082, EC 4.1.1.96). Catalysed by carboxynorspermidine decarboxylase: nspC (CFF8240_0338).
* meso-2,6-Diaminoheptanedioate <=> UDP-N-acetylmuramoyl-L-alanyl-gamma-D-glutamyl-meso-2,6-diaminopimelate. ATP + UDP-N-acetylmuramoyl-L-alanyl-D-glutamate + meso-2,6-Diaminoheptanedioate <=> ADP + Orthophosphate + UDP-N-acetylmuramoyl-L-alanyl-gamma-D-glutamyl-meso-2,6-diaminopimelate (R02788, EC 6.3.2.13). Catalysed by UDP-N-acetylmuramoyl-L-alanyl-D-glutamate--2,6-diaminopimelate ligase: murE (CFF8240_0063).
* UDP-N-acetylmuramoyl-L-alanyl-gamma-D-glutamyl-meso-2,6-diaminopimelate <=> UDP-N-acetylmuramoyl-L-alanyl-D-glutamyl-6-carboxy-L-lysyl-D-alanyl-D-alanine. ATP + UDP-N-acetylmuramoyl-L-alanyl-gamma-D-glutamyl-meso-2,6-diaminopimelate + D-Alanyl-D-alanine <=> ADP + Orthophosphate + UDP-N-acetylmuramoyl-L-alanyl-D-glutamyl-6-carboxy-L-lysyl-D-alanyl-D-alanine (R04617, EC 6.3.2.10). Catalysed by UDP-N-acetylmuramoyl-tripeptide--D-alanyl-D-alanine ligase: CFF8240_0811.
* UDP-N-acetylmuramoyl-L-alanyl-D-glutamyl-6-carboxy-L-lysyl-D-alanyl-D-alanine <=> Undecaprenyl-diphospho-N-acetylmuramoyl-L-alanyl-D-glutamyl-meso-2,6-diaminopimeloyl-D-alanyl-D-alanine. UDP-N-acetylmuramoyl-L-alanyl-D-glutamyl-6-carboxy-L-lysyl-D-alanyl-D-alanine + di-trans,poly-cis-Undecaprenyl phosphate <=> UMP + Undecaprenyl-diphospho-N-acetylmuramoyl-L-alanyl-D-glutamyl-meso-2,6-diaminopimeloyl-D-alanyl-D-alanine (R05630, EC 2.7.8.13). Catalysed by phospho-N-acetylmuramoyl-pentapeptide-transferase: mraY (CFF8240_1359).
* Undecaprenyl-diphospho-N-acetylmuramoyl-L-alanyl-D-glutamyl-meso-2,6-diaminopimeloyl-D-alanyl-D-alanine <=> Undecaprenyl-diphospho-N-acetylmuramoyl-(N-acetylglucosamine)-L-alanyl-D-glutamyl-meso-2,6-diaminopimeloyl-D-alanyl-D-alanine. Undecaprenyl-diphospho-N-acetylmuramoyl-L-alanyl-D-glutamyl-meso-2,6-diaminopimeloyl-D-alanyl-D-alanine + UDP-N-acetyl-alpha-D-glucosamine <=> Undecaprenyl-diphospho-N-acetylmuramoyl-(N-acetylglucosamine)-L-alanyl-D-glutamyl-meso-2,6-diaminopimeloyl-D-alanyl-D-alanine + UDP (R05032, EC 2.4.1.227). Catalysed by UDP-N-acetylglucosamine--N-acetylmuramyl-(pentapeptide) pyrophosphoryl-undecaprenol N-acetylglucosamine transferase: murG (CFF8240_0845).
* 3-Indoleacetonitrile <=> Indole-3-acetate. 3-Indoleacetonitrile + 2 H2O <=> Indole-3-acetate + Ammonia (R03093, EC 3.5.5.1). Catalysed by nitrilase: CFF8240_0615.
* 3-Hydroxyanthranilate <=> Cinnavalininate. 2 3-Hydroxyanthranilate + 4 Oxygen <=> Cinnavalininate + 2 Superoxide + 2 Hydrogen peroxide + 2 H+ (R02670, EC 1.11.1.6). Catalysed by catalase: CFF8240_1057.
* Nicotinate D-ribonucleotide <=> Nicotinate D-ribonucleoside. Nicotinate D-ribonucleotide + H2O <=> Nicotinate D-ribonucleoside + Orthophosphate (R03346, EC 3.1.3.5). Catalysed by 5'/3'-nucleotidase: surE; 5'-nucleotidase / UDP-sugar diphosphatase: CFF8240_1753.
* NAD+ <=> NADP+. ATP + NAD+ <=> ADP + NADP+ (R00104, EC 2.7.1.23). Catalysed by NAD+ kinase: CFF8240_1195.
* dGDP <=> dGTP. dGTP + Pyruvate <=> dGDP + Phosphoenolpyruvate (R01858, EC 2.7.1.40). Catalysed by pyruvate kinase: pyk.
* dGDP <=> dGMP. ATP + dGMP <=> ADP + dGDP (R02090, EC 2.7.4.8). Catalysed by guanylate kinase: CFF8240_1436.
* L-Alanine <=> D-Alanine (R00401, EC 5.1.1.1). Catalysed by alanine racemase: alr (CFF8240_1580).
* Formate <=> CO2. Formate + NAD+ <=> H+ + CO2 + NADH (R00519, EC 1.17.1.9). Catalysed by formate dehydrogenase major subunit: CFF8240_1541; formate dehydrogenase iron-sulfur subunit: CFF8240_1540; formate dehydrogenase subunit gamma: CFF8240_1483.
* D-Arginine <=> 5-Guanidino-2-oxopentanoate. D-Arginine + 2-Oxo acid <=> 5-Guanidino-2-oxopentanoate + D-Amino acid (R02924, EC 2.6.1.21). Catalysed by D-alanine transaminase: CFF8240_0563.
* Indole <=> L-Tryptophan. L-Serine + Indole <=> L-Tryptophan + H2O (R00674, EC 4.2.1.20). Catalysed by tryptophan synthase alpha chain: trpA; tryptophan synthase beta chain: trpB.
* O-Phospho-L-serine <=> L-Cysteine. O-Phospho-L-serine + Hydrogen sulfide <=> L-Cysteine + Orthophosphate (R07274, EC 2.5.1.47). Catalysed by cysteine synthase: cysK.
* dTTP <=> dTMP. dTTP + H2O <=> dTMP + Diphosphate (R11323, EC 3.6.1.-). Catalysed by nucleoside triphosphate pyrophosphatase: CFF8240_1031.
* Thymidine <=> dTMP. dTMP + H2O <=> Thymidine + Orthophosphate (R01569, EC 3.1.3.5). Catalysed by 5'/3'-nucleotidase: surE; 5'-nucleotidase / UDP-sugar diphosphatase: CFF8240_1753.
* 7,8-Diaminononanoate <=> 8-Amino-7-(carboxyamino)nonanoate. 7,8-Diaminononanoate + CO2 <=> 8-Amino-7-(carboxyamino)nonanoate (R12933, EC 6.3.3.3). Catalysed by dethiobiotin synthetase: bioD.
* Biotin <=> Biotinyl-5'-AMP. ATP + Biotin <=> Diphosphate + Biotinyl-5'-AMP (R01074, EC 6.3.4.15). Catalysed by BirA family transcriptional regulator, biotin operon repressor / biotin---[acetyl-CoA-carboxylase] ligase: CFF8240_1533.
* Biotinyl-5'-AMP <=> Holo-[carboxylase]. Biotinyl-5'-AMP + Apo-[carboxylase] <=> AMP + Holo-[carboxylase] (R05145, EC 6.3.4.15). Catalysed by BirA family transcriptional regulator, biotin operon repressor / biotin---[acetyl-CoA-carboxylase] ligase: CFF8240_1533.
* HCO3- <=> CO2. HCO3- + H+ <=> CO2 + H2O (R10092, EC 4.2.1.1). Catalysed by carbonic anhydrase: CFF8240_1736.
* Reduced FMN <=> Prenylated FMNH2. Dimethylallyl phosphate + Reduced FMN <=> Prenylated FMNH2 + Orthophosphate (R11225, EC 2.5.1.129). Catalysed by flavin prenyltransferase: CFF8240_1662.
* Trimethylamine <=> Trimethylamine N-oxide. Trimethylamine + 2 Ferricytochrome c + H2O <=> Trimethylamine N-oxide + 2 Ferrocytochrome c + 2 H+ (R02560, EC 1.7.2.3). Catalysed by trimethylamine-N-oxide reductase (cytochrome c): CFF8240_0429.
* Molybdoenzyme molybdenum cofactor <=> Guanylyl molybdenum cofactor. Molybdoenzyme molybdenum cofactor + GTP <=> Guanylyl molybdenum cofactor + Diphosphate (R11581, EC 2.7.7.77). Catalysed by molybdenum cofactor guanylyltransferase: CFF8240_0196.
* Propanoate <=> Propanoyl phosphate. ATP + Propanoate <=> ADP + Propanoyl phosphate (R01353, EC 2.7.2.1). Catalysed by acetate kinase: ackA.
* Agmatine <=> N-Carbamoylputrescine. Agmatine + H2O <=> N-Carbamoylputrescine + Ammonia (R01416, EC 3.5.3.12). Catalysed by agmatine deiminase: CFF8240_0531.
* N-Carbamoylputrescine <=> Putrescine. N-Carbamoylputrescine + H2O <=> Putrescine + CO2 + Ammonia (R01152, EC 3.5.1.53). Catalysed by N-carbamoylputrescine amidase: CFF8240_0533.
* Carboxyspermidine <=> Spermidine. Carboxyspermidine <=> Spermidine + CO2 (R09081, EC 4.1.1.96). Catalysed by carboxynorspermidine decarboxylase: nspC.
* Agmatine <=> N1-[(S)-3-amino-3-carboxypropyl]agmatine. N1-[(S)-3-amino-3-carboxypropyl]agmatine + NADP+ + H2O <=> Agmatine + L-Aspartate 4-semialdehyde + NADPH + H+ (R13291, EC 1.5.1.55). Catalysed by carboxyaminopropylagmatine dehydrogenase: lys (CFF8240_0285).
* N1-[(S)-3-amino-3-carboxypropyl]agmatine <=> N1-(3-Aminopropyl)agmatine. N1-[(S)-3-amino-3-carboxypropyl]agmatine <=> N1-(3-Aminopropyl)agmatine + CO2 (R13284, EC 4.1.1.127). Catalysed by carboxyaminopropylagmatine decarboxylase: nspC.
* L-Glutamate 5-semialdehyde <=> L-Glutamate. L-Glutamate 5-semialdehyde + NAD+ + H2O <=> L-Glutamate + NADH + H+ (R00245, EC 1.2.1.88). Catalysed by RHH-type transcriptional regulator, proline utilization regulon repressor / proline dehydrogenase / delta 1-pyrroline-5-carboxylate dehydrogenase: CFF8240_1241.
* 3'-Phosphoadenylyl sulfate <=> Adenylyl sulfate. 3'-Phosphoadenylyl sulfate + H2O <=> Adenylyl sulfate + Orthophosphate (R00508, EC 3.1.3.7). Catalysed by 3'(2'), 5'-bisphosphate nucleotidase: cysQ (CFF8240_0179).
* UDP-L-arabinose <=> UDP-L-arabinofuranose (R09009, EC 5.4.99.9). Catalysed by UDP-galactopyranose mutase: CFF8240_1602.
* sn-Glycerol 3-phosphate <=> Glycerone phosphate. sn-Glycerol 3-phosphate + NAD+ <=> Glycerone phosphate + NADH + H+ (R00842, EC 1.1.1.94). Catalysed by glycerol-3-phosphate dehydrogenase (NAD(P)+): CFF8240_0775.
* sn-Glycerol 3-phosphate <=> Glycerone phosphate. sn-Glycerol 3-phosphate + NADP+ <=> Glycerone phosphate + NADPH + H+ (R00844, EC 1.1.1.94). Catalysed by glycerol-3-phosphate dehydrogenase (NAD(P)+): CFF8240_0775.
* sn-Glycerol 3-phosphate <=> 1-Acyl-sn-glycerol 3-phosphate. Acyl phosphate + sn-Glycerol 3-phosphate <=> 1-Acyl-sn-glycerol 3-phosphate + Orthophosphate (R12241, EC 2.3.1.275). Catalysed by acyl phosphate:glycerol-3-phosphate acyltransferase: CFF8240_0240.
* 1-Organyl-2-lyso-sn-glycero-3-phosphocholine <=> 1-Radyl-2-acyl-sn-glycero-3-phosphocholine. 1-Radyl-2-acyl-sn-glycero-3-phosphocholine + H2O <=> 1-Organyl-2-lyso-sn-glycero-3-phosphocholine + Carboxylate (R07387, EC 3.1.1.4). Catalysed by phospholipase A1/A2: CFF8240_0197.
* 1,2-Diacyl-sn-glycerol <=> Phosphatidate. ATP + 1,2-Diacyl-sn-glycerol <=> ADP + Phosphatidate (R02240, EC 2.7.1.107). Catalysed by diacylglycerol kinase (ATP): CFF8240_1724.
* 1-Aminocyclopropane-1-carboxylate <=> 2-Oxobutanoate. 1-Aminocyclopropane-1-carboxylate + H2O <=> 2-Oxobutanoate + Ammonia (R00997, EC 3.5.99.7). Catalysed by 1-aminocyclopropane-1-carboxylate deaminase: CFF8240_0518.
* CDP-diacylglycerol <=> Phosphatidylglycerophosphate. CDP-diacylglycerol + sn-Glycerol 3-phosphate <=> CMP + Phosphatidylglycerophosphate (R01801, EC 2.7.8.5). Catalysed by CDP-diacylglycerol---glycerol-3-phosphate 3-phosphatidyltransferase: pgsA (CFF8240_0782).
* Phosphatidylglycerophosphate <=> Phosphatidylglycerol. Phosphatidylglycerophosphate + H2O <=> Phosphatidylglycerol + Orthophosphate (R02029, EC 3.1.3.27). Catalysed by phosphatidylglycerophosphatase A: CFF8240_0405.
* D-Glucose 6-phosphate <=> D-Fructose 6-phosphate (R00771, EC 5.3.1.9). Catalysed by glucose-6-phosphate isomerase: pgi.
* D-Ornithine <=> 5-Amino-2-oxopentanoic acid. D-Ornithine + 2-Oxo acid <=> 5-Amino-2-oxopentanoic acid + D-Amino acid (R02459, EC 2.6.1.21). Catalysed by D-alanine transaminase: CFF8240_0563.
* Cys-Gly <=> Glycine + L-Cysteine. Cys-Gly + H2O <=> L-Cysteine + Glycine (R00899, EC 3.4.11.1, 3.4.13.-). Catalysed by leucyl aminopeptidase: CFF8240_1167; dipeptidase D: CFF8240_1073.
* R-S-Cysteinylglycine <=> S-Substituted L-cysteine. R-S-Cysteinylglycine + H2O <=> S-Substituted L-cysteine + Glycine (R04951, EC 3.4.11.1, 3.4.13.-). Catalysed by leucyl aminopeptidase: CFF8240_1167; dipeptidase D: CFF8240_1073.
* L-Fuculose 1-phosphate <=> Glycerone phosphate. L-Fuculose 1-phosphate <=> Glycerone phosphate + (S)-Lactaldehyde (R02262, EC 4.1.2.17). Catalysed by L-fuculose-phosphate aldolase: CFF8240_0568.
* Nitroalkane <=> Nitrite. Ethylnitronate + Oxygen + Reduced FMN <=> Acetaldehyde + Nitrite + FMN + H2O (R00025, EC 1.13.12.16). Catalysed by nitronate monooxygenase: CFF8240_1210.
* L-Asparagine <=> L-Aspartate. L-Asparagine + H2O <=> L-Aspartate + Ammonia (R00485, EC 3.5.1.1). Catalysed by L-asparaginase: ansB (CFF8240_1025).
* Nitrile <=> Ammonia. Nitrile + 2 H2O <=> Carboxylate + Ammonia (R00540, EC 3.5.5.1). Catalysed by nitrilase: CFF8240_0615.
* L-Asparagine <=> L-Aspartate. ATP + L-Aspartate + L-Glutamine + H2O <=> AMP + Diphosphate + L-Asparagine + L-Glutamate (R00578, EC 6.3.5.4). Catalysed by asparagine synthase (glutamine-hydrolysing): asnB (CFF8240_1611), asnB (CFF8240_1617).
* ITP <=> IMP. ITP + H2O <=> IMP + Diphosphate (R00720, EC 3.6.1.66). Catalysed by XTP/dITP diphosphohydrolase: CFF8240_0274.
* ITP <=> IDP. ATP + IDP <=> ADP + ITP (R00722, EC 2.7.4.6). Catalysed by nucleoside-diphosphate kinase: ndk.
* O-Acetyl-L-homoserine <=> L-Homocysteine. O-Acetyl-L-homoserine + Hydrogen sulfide <=> L-Homocysteine + Acetate (R01287, EC 2.5.1.49). Catalysed by O-acetylhomoserine (thiol)-lyase: CFF8240_0919.
* Acyl-[acyl-carrier protein] <=> trans-2,3-Dehydroacyl-[acyl-carrier protein]. Acyl-[acyl-carrier protein] + NADP+ <=> trans-2,3-Dehydroacyl-[acyl-carrier protein] + NADPH + H+ (R01404, EC 1.3.1.10). Catalysed by enoyl-[acyl-carrier protein] reductase I: CFF8240_1426.
* 2-Dehydro-3-deoxy-D-xylonate <=> Pyruvate. 2-Dehydro-3-deoxy-D-xylonate <=> Pyruvate + Glycolaldehyde (R01782, EC 4.1.2.28). Catalysed by 2-dehydro-3-deoxy-D-pentonate aldolase: CFF8240_1063.
* Deoxycytidine <=> dCMP. dCMP + H2O <=> Deoxycytidine + Orthophosphate (R01664, EC 3.1.3.5). Catalysed by 5'/3'-nucleotidase: surE; 5'-nucleotidase / UDP-sugar diphosphatase: CFF8240_1753.
* (R)-S-Lactoylglutathione <=> (R)-Lactate. (R)-S-Lactoylglutathione + H2O <=> Glutathione + (R)-Lactate (R01736, EC 3.1.2.6). Catalysed by hydroxyacylglutathione hydrolase: CFF8240_1076.
* O-Acetyl-L-homoserine <=> L-Homoserine. Acetyl-CoA + L-Homoserine <=> CoA + O-Acetyl-L-homoserine (R01776, EC 2.3.1.31). Catalysed by homoserine O-acetyltransferase/O-succinyltransferase: metX.
* O-Acetyl-L-homoserine <=> L-Homocysteine. O-Acetyl-L-homoserine + Thiosulfate + Thioredoxin + H+ <=> L-Homocysteine + Sulfite + Thioredoxin disulfide + Acetate (R02026). Catalysed by O-acetylhomoserine (thiol)-lyase: CFF8240_0919.
* (S)-Lactaldehyde <=> (S)-Lactate. (S)-Lactaldehyde + NAD+ + H2O <=> (S)-Lactate + NADH + H+ (R01446, EC 1.2.1.22). Catalysed by lactaldehyde dehydrogenase / glycolaldehyde dehydrogenase: CFF8240_0070.
* Arachidonate <=> Phosphatidylcholine. Phosphatidylcholine + H2O <=> 1-Acyl-sn-glycero-3-phosphocholine + Arachidonate (R01317, EC 3.1.1.4). Catalysed by phospholipase A1/A2: CFF8240_0197.
* Nicotinamide-beta-riboside <=> Nicotinamide D-ribonucleotide. Nicotinamide D-ribonucleotide + H2O <=> Nicotinamide-beta-riboside + Orthophosphate (R02323, EC 3.1.3.5). Catalysed by 5'/3'-nucleotidase: surE; 5'-nucleotidase / UDP-sugar diphosphatase: CFF8240_1753.
* Nicotinamide D-ribonucleotide <=> NAD+. ATP + Nicotinamide D-ribonucleotide <=> Diphosphate + NAD+ (R00137, EC 2.7.7.18). Catalysed by nicotinate-nucleotide adenylyltransferase: nadD.
* Nicotinamide D-ribonucleotide <=> Nicotinamide. Nicotinamide D-ribonucleotide + Diphosphate <=> Nicotinamide + 5-Phospho-alpha-D-ribose 1-diphosphate (R01271, EC 2.4.2.12). Catalysed by nicotinamide phosphoribosyltransferase: CFF8240_0022.
* Nicotinamide D-ribonucleotide <=> Nicotinate D-ribonucleotide. Nicotinamide D-ribonucleotide + H2O <=> Nicotinate D-ribonucleotide + Ammonia (R02322, EC 3.5.1.42). Catalysed by nicotinamide-nucleotide amidase: CFF8240_0608.
* Deoxyuridine <=> dUMP. dUMP + H2O <=> Deoxyuridine + Orthophosphate (R02102, EC 3.1.3.5). Catalysed by 5'/3'-nucleotidase: surE; 5'-nucleotidase / UDP-sugar diphosphatase: CFF8240_1753.
* beta-D-Fructose 6-phosphate <=> alpha-D-Glucose 6-phosphate. alpha-D-Glucose 6-phosphate <=> beta-D-Fructose 6-phosphate (R02740, EC 5.3.1.9). Catalysed by glucose-6-phosphate isomerase: pgi.
* 3-Oxoacyl-[acyl-carrier protein] <=> (3R)-3-Hydroxyacyl-[acyl-carrier protein]. (3R)-3-Hydroxyacyl-[acyl-carrier protein] + NADP+ <=> 3-Oxoacyl-[acyl-carrier protein] + NADPH + H+ (R02767, EC 1.1.1.100). Catalysed by 3-oxoacyl-[acyl-carrier protein] reductase: fabG.
* (3R)-3-Hydroxyacyl-[acyl-carrier protein] <=> trans-2,3-Dehydroacyl-[acyl-carrier protein]. (3R)-3-Hydroxyacyl-[acyl-carrier protein] <=> trans-2,3-Dehydroacyl-[acyl-carrier protein] + H2O (R10208, EC 4.2.1.59). Catalysed by 3-hydroxyacyl-[acyl-carrier-protein] dehydratase: fabZ.
* UDP-N-acetylmuramoyl-L-alanine <=> UDP-N-acetylmuramoyl-L-alanyl-D-glutamate. ATP + UDP-N-acetylmuramoyl-L-alanine + D-Glutamate <=> ADP + Orthophosphate + UDP-N-acetylmuramoyl-L-alanyl-D-glutamate (R02783, EC 6.3.2.9). Catalysed by UDP-N-acetylmuramoylalanine--D-glutamate ligase: murD (CFF8240_1358).
* UDP-N-acetylmuramoyl-L-alanyl-gamma-D-glutamyl-L-lysine <=> UDPMurNAc(oyl-L-Ala-D-gamma-Glu-L-Lys-D-Ala-D-Ala). ATP + UDP-N-acetylmuramoyl-L-alanyl-gamma-D-glutamyl-L-lysine + D-Alanyl-D-alanine <=> ADP + Orthophosphate + UDPMurNAc(oyl-L-Ala-D-gamma-Glu-L-Lys-D-Ala-D-Ala) (R04573, EC 6.3.2.10). Catalysed by UDP-N-acetylmuramoyl-tripeptide--D-alanyl-D-alanine ligase: CFF8240_0811.
* UDPMurNAc(oyl-L-Ala-D-gamma-Glu-L-Lys-D-Ala-D-Ala) <=> MurAc(oyl-L-Ala-D-gamma-Glu-L-Lys-D-Ala-D-Ala)-diphospho-undecaprenol. UDPMurNAc(oyl-L-Ala-D-gamma-Glu-L-Lys-D-Ala-D-Ala) + di-trans,poly-cis-Undecaprenyl phosphate <=> UMP + MurAc(oyl-L-Ala-D-gamma-Glu-L-Lys-D-Ala-D-Ala)-diphospho-undecaprenol (R05629, EC 2.7.8.13). Catalysed by phospho-N-acetylmuramoyl-pentapeptide-transferase: mraY.
* MurAc(oyl-L-Ala-D-gamma-Glu-L-Lys-D-Ala-D-Ala)-diphospho-undecaprenol <=> Undecaprenyl-diphospho-N-acetylmuramoyl-(N-acetylglucosamine)-L-alanyl-gamma-D-glutamyl-L-lysyl-D-alanyl-D-alanine. MurAc(oyl-L-Ala-D-gamma-Glu-L-Lys-D-Ala-D-Ala)-diphospho-undecaprenol + UDP-N-acetyl-alpha-D-glucosamine <=> Undecaprenyl-diphospho-N-acetylmuramoyl-(N-acetylglucosamine)-L-alanyl-gamma-D-glutamyl-L-lysyl-D-alanyl-D-alanine + UDP (R05662, EC 2.4.1.227). Catalysed by UDP-N-acetylglucosamine--N-acetylmuramyl-(pentapeptide) pyrophosphoryl-undecaprenol N-acetylglucosamine transferase: murG.
* XTP <=> Xanthosine 5'-phosphate. XTP + H2O <=> Xanthosine 5'-phosphate + Diphosphate (R02720, EC 3.6.1.66). Catalysed by XTP/dITP diphosphohydrolase: CFF8240_0274.
* Pantetheine <=> Pantetheine 4'-phosphate. ATP + Pantetheine <=> ADP + Pantetheine 4'-phosphate (R02971, EC 2.7.1.33). Catalysed by type III pantothenate kinase: CFF8240_1150.
* UDP-N-acetylmuramoyl-L-alanine <=> UDP-N-acetylmuramate. ATP + UDP-N-acetylmuramate + L-Alanine <=> ADP + Orthophosphate + UDP-N-acetylmuramoyl-L-alanine (R03193, EC 6.3.2.8). Catalysed by UDP-N-acetylmuramate--alanine ligase: murC (CFF8240_0616).
* 3'-AMP <=> Adenosine. 3'-AMP + H2O <=> Adenosine + Orthophosphate (R01562, EC 3.1.3.6). Catalysed by 5'/3'-nucleotidase: surE.
* 3'-UMP <=> Uridine. 3'-UMP + H2O <=> Uridine + Orthophosphate (R01877, EC 3.1.3.6). Catalysed by 5'/3'-nucleotidase: surE.
* Carbamate <=> Carbamoyl phosphate. ATP + Carbamate <=> ADP + Carbamoyl phosphate (R01395, EC 6.3.5.5). Catalysed by carbamoyl-phosphate synthase large subunit: carB, CFF8240_0647; carbamoyl-phosphate synthase small subunit: carA.
* D-Allose 6-phosphate <=> D-Allulose 6-phosphate (R09030, EC 5.3.1.6). Catalysed by ribose 5-phosphate isomerase B: rpiB.
* Hydrogen selenide <=> Selenophosphoric acid. ATP + Hydrogen selenide + H2O <=> AMP + Selenophosphoric acid + Orthophosphate (R03595, EC 2.7.9.3). Catalysed by selenide, water dikinase: selD (CFF8240_0340).
* Selenophosphoric acid <=> L-Selenocysteinyl-tRNA(Sec). L-Seryl-tRNA(Sec) + Selenophosphoric acid <=> L-Selenocysteinyl-tRNA(Sec) + Orthophosphate (R08219, EC 2.9.1.1). Catalysed by L-seryl-tRNA(Ser) seleniumtransferase: selA (CFF8240_1546).
* Linoleate <=> Phosphatidylcholine. Phosphatidylcholine + H2O <=> 1-Acyl-sn-glycero-3-phosphocholine + Linoleate (R07064, EC 3.1.1.4). Catalysed by phospholipase A1/A2: CFF8240_0197.
* Glutaminyl-tRNA <=> L-Glutamyl-tRNA(Gln). Glutaminyl-tRNA + L-Glutamate + Orthophosphate + ADP <=> L-Glutamyl-tRNA(Gln) + L-Glutamine + ATP + H2O (R03905, EC 6.3.5.7). Catalysed by aspartyl-tRNA(Asn)/glutamyl-tRNA(Gln) amidotransferase subunit A: CFF8240_0611; aspartyl-tRNA(Asn)/glutamyl-tRNA(Gln) amidotransferase subunit B: gatB (CFF8240_0774); aspartyl-tRNA(Asn)/glutamyl-tRNA(Gln) amidotransferase subunit C: gatC (CFF8240_1146).
* L-Glutamyl-tRNA(Gln) <=> L-Glutamate. ATP + L-Glutamate + tRNA(Gln) <=> AMP + Diphosphate + L-Glutamyl-tRNA(Gln) (R03651, EC 6.1.1.24). Catalysed by nondiscriminating glutamyl-tRNA synthetase: gltX.
* 3'-CMP <=> Cytidine. 3'-CMP + H2O <=> Cytidine + Orthophosphate (R02370, EC 3.1.3.6). Catalysed by 5'/3'-nucleotidase: surE.
* Selenohomocysteine <=> L-Selenomethionine. Selenohomocysteine + 5-Methyltetrahydropteroyltri-L-glutamate <=> L-Selenomethionine + Tetrahydropteroyltri-L-glutamate (R09365, EC 2.1.1.14). Catalysed by 5-methyltetrahydropteroyltriglutamate--homocysteine methyltransferase: metE.
* L-Selenomethionine <=> Selenomethionyl-tRNA(Met). ATP + L-Selenomethionine + tRNA(Met) <=> AMP + Diphosphate + Selenomethionyl-tRNA(Met) (R04773, EC 6.1.1.10). Catalysed by methionyl-tRNA synthetase: metG (CFF8240_0796).
* Guanosine 3'-phosphate <=> Guanosine. Guanosine 3'-phosphate + H2O <=> Guanosine + Orthophosphate (R02148, EC 3.1.3.6). Catalysed by 5'/3'-nucleotidase: surE.
* 1-(1-Alkenyl)-sn-glycero-3-phosphoethanolamine <=> O-1-Alk-1-enyl-2-acyl-sn-glycero-3-phosphoethanolamine. O-1-Alk-1-enyl-2-acyl-sn-glycero-3-phosphoethanolamine + H2O <=> 1-(1-Alkenyl)-sn-glycero-3-phosphoethanolamine + Carboxylate (R07379, EC 3.1.1.4). Catalysed by phospholipase A1/A2: CFF8240_0197.
* L-Allothreonine <=> L-2-Amino-3-oxobutanoic acid. L-Allothreonine + NADP+ <=> L-2-Amino-3-oxobutanoic acid + NADPH + H+ (R10851, EC 1.1.1.381). Catalysed by 3-hydroxy acid dehydrogenase / malonic semialdehyde reductase: CFF8240_0977.
* (S)-2-Aminobutanoate <=> 2-Oxobutanoate. (S)-2-Aminobutanoate + 2-Oxoglutarate <=> 2-Oxobutanoate + L-Glutamate (R10991, EC 2.6.1.42). Catalysed by branched-chain amino acid aminotransferase: ilvE.
* H. pylori KDO2-lipid IVA <=> Stearoyl-KDO2-lipid IVA. Octadecanoyl-[acyl-carrier protein] + H. pylori KDO2-lipid IVA <=> Stearoyl-KDO2-lipid IVA + Acyl-carrier protein (R12193, EC 2.3.1.-). Catalysed by Kdo2-lipid IVA lauroyltransferase/acyltransferase: CFF8240_1400.
* Acyl-[acyl-carrier protein] <=> Acyl phosphate. Acyl-[acyl-carrier protein] + Orthophosphate <=> Acyl phosphate + Acyl-carrier protein (R12240, EC 2.3.1.274). Catalysed by phosphate acyltransferase: plsX (CFF8240_0236).
* beta-L-Fucopyranose <=> L-Fucono-1,5-lactone. beta-L-Fucopyranose + NADP+ <=> L-Fucono-1,5-lactone + NADPH + H+ (R13105, EC 1.1.1.435). Catalysed by L-fucose dehydrogenase: CFF8240_1065.
* Acyl-[acyl-carrier protein] + Malonyl-[acyl-carrier protein] <=> 3-Oxoacyl-[acyl-carrier protein] + CO2 + Acyl-carrier protein (R02768, EC 2.3.1.179). Catalysed by 3-oxoacyl-[acyl-carrier-protein] synthase II: CFF8240_1363.

## Other genes on the map
* ccoN (CFF8240_0378): cytochrome c oxidase, Cbb3-type, subunit I [K00404; EC 7.1.1.9]
* ccoO (CFF8240_0379): cytochrome c oxidase, Cbb3-type, subunit II [K00405]
* ccoP (CFF8240_0381): cytochrome c oxidase, Cbb3-type, subunit III [K00406]
* CFF8240_0380: cytochrome c oxidase, Cbb3-type, CcoQ subunit [K00407]
* petA (CFF8240_1448): ubiquinol-Cytochrome c reductase, iron-sulfur subunit [K00411; EC 7.1.1.8]
* CFF8240_1449: ubiquinol--Cytochrome c reductase, cytochrome b subunit [K00412]
* CFF8240_1450: ubiquinol--Cytochrome c reductase, cytochrome c1 subunit [K00413]
* atpB (CFF8240_0771): ATP synthase F0, A subunit [K02108]
* CFF8240_1529: ATP synthase subunit B [K02109]
* CFF8240_1530: ATP synthase subunit B [K02109]
* CFF8240_1281: ATP synthase C chain [K02110]
* atpA (CFF8240_1527): ATP synthase F1, alpha subunit [K02111; EC 7.1.2.2, 7.2.2.1]
* atpD (CFF8240_1525): ATP synthase F1, beta subunit [K02112; EC 7.1.2.2, 7.2.2.1]
* atpH (CFF8240_1528): ATP synthase F1, delta subunit [K02113]
* atpC (CFF8240_1524): ATP synthase F1, epsilon subunit [K02114]
* atpG (CFF8240_1526): ATP synthase F1, gamma subunit [K02115]
* rfaC (CFF8240_1399): lipopolysaccharide heptosyltransferase I [K02841; EC 2.4.99.23]
* rfaF (CFF8240_1411): lipopolysaccharide heptosyltransferase II [K02843; EC 2.4.99.24]
* CFF8240_1607: putative ADP-heptose--lipopolysaccharide heptosyltransferase II [K02843; EC 2.4.99.24]
* CFF8240_1409: WabG [K02844; EC 2.4.1.-]
* CFF8240_1408: hypothetical protein [K02847; EC 2.4.99.26]
* CFF8240_1403: putative heptosyltransferase III waaq [K02849; EC 2.4.99.25]
* CFF8240_1407: glycosyl transferase, family 9 [K02849; EC 2.4.99.25]
* CFF8240_0702: penicillin-binding protein [K03587; EC 3.4.16.4]
* CFF8240_1032: penicillin-binding protein 1A (PBP-1a) (PBP1a) [K05366; EC 2.4.99.28, 3.4.16.4]
* CFF8240_1182: penicillin-binding protein 2 [K05515; EC 3.4.16.4]
* CFF8240_1416: cytochrome c553 [K08738]
* CFF8240_1418: cytochrome c553 [K08738]

## Modules complete in this genome
* Valine/isoleucine biosynthesis, pyruvate => valine / 2-oxobutanoate => isoleucine (M00019)
* Serine biosynthesis, glycerate-3P => serine (M00020)
* Cysteine biosynthesis, serine => cysteine (M00021)
* Shikimate pathway, phosphoenolpyruvate + erythrose-4P => chorismate (M00022)
* Tryptophan biosynthesis, chorismate => tryptophan (M00023)
* Histidine biosynthesis, PRPP => histidine (M00026)
* Ornithine biosynthesis, glutamate => ornithine (M00028)
* Adenine ribonucleotide biosynthesis, IMP => ADP,ATP (M00049)
* Guanine ribonucleotide biosynthesis, IMP => GDP,GTP (M00050)
* Pyrimidine ribonucleotide biosynthesis, UMP => UDP/UTP,CDP/CTP (M00052)
* Cytochrome c oxidase, cbb3-type (M00156)
* Deoxyribonucleotide biosynthesis, ADP/GDP/CDP/UDP => dATP/dGTP/dCTP/dUTP (M00053)
* beta-Oxidation, acyl-CoA synthesis (M00086)
* CMP-KDO biosynthesis, ribulose-5P => CMP-KDO (M00063)
* ADP-LDmanHep biosynthesis, sedoheptulose-7P => ADP-LDmanHep (M00064)
* NADH:quinone oxidoreductase, prokaryotes (M00144)
* Citrate cycle, first carbon oxidation, oxaloacetate => 2-oxoglutarate (M00010)
* Glycolysis, core module involving three-carbon compounds (M00002)
* Gluconeogenesis, oxaloacetate => fructose-6P (M00003)
* PRPP biosynthesis, ribose-5P => PRPP (M00005)
* Pentose phosphate pathway, non-oxidative phase, fructose-6P => ribose-5P (M00007)
* Proline biosynthesis, glutamate => proline (M00015)
* Lysine biosynthesis, succinyl-DAP pathway, aspartate => lysine (M00016)
* Threonine biosynthesis, aspartate => homoserine => threonine (M00018)
* Coenzyme A biosynthesis, pantothenate => CoA (M00120)
* Heme biosynthesis, plants and bacteria, glutamate => heme (M00121)
* Biotin biosynthesis, pimeloyl-ACP/CoA => biotin (M00123)
* Cytochrome bc1 complex respiratory unit (M00151)
* Dissimilatory nitrate reduction, nitrate => ammonia (M00530)
* Isoleucine biosynthesis, threonine => 2-oxobutanoate => isoleucine (M00570)
* Pimeloyl-ACP biosynthesis, BioC-BioH pathway, malonyl-ACP => pimeloyl-ACP (M00572)
* F-type ATPase, prokaryotes and chloroplasts (M00157)
* Phosphate acetyltransferase-acetate kinase pathway, acetyl-CoA => acetate (M00579)
* Leucine biosynthesis, 2-oxoisovalerate => 2-oxoisocaproate (M00432)
* Fatty acid biosynthesis, initiation (M00082)
* Fatty acid biosynthesis, elongation (M00083)
* Pyruvate oxidation, pyruvate => acetyl-CoA (M00307)
* Phosphatidylethanolamine (PE) biosynthesis, PA => PS => PE (M00093)
* Arginine biosynthesis, ornithine => arginine (M00844)
* Molybdenum cofactor biosynthesis, GTP => molybdenum cofactor (M00880)
* Menaquinone biosynthesis, modified futalosine pathway (M00931)
* Proline degradation, proline => glutamate (M00970)
* UDP-GlcNAc biosynthesis, prokaryotes, Fru-6P => UDP-GlcNAc (M00909)
* UDP-MurNAc biosynthesis, Fru-6P => UDP-MurNAc (M00995)
* PreQ1 biosynthesis, GTP => 7-Aminomethyl-7-deazaguanine (M00988)
* UDP-GlcA/GalA biosynthesis, UDP-Glc => UDP-GlcA => UDP-GalA (M00999)
* UDP-BacNAc4NAc biosynthesis, UDP-GlcNAc => UDP-BacNAc4NAc (M01010)
* UDP-Galf biosynthesis, UDP-Glc => UDP-Galf (M01004)
